Cholesterol biosynthesis 2 in Homo sapiens
Subsystem of blankName (MetNetComp/sbml2escher), a genome-scale metabolic model of Homo sapiens. It holds 4 reactions and 3 genes.

1. lanosterol D24-reductase, EC 1.3.1.72
   5alpha-cholesta-7,24-dien-3beta-ol + H+ + NADPH -> lathosterol + NADP+  (cytosol)
   Genes: DHCR24
   Evidence: PMID 7946524

2. lathosterol,ferrocytochrome b5:oxygen oxidoreductase 5,6-dehydrogenating, EC 1.14.21.6
   H+ + lathosterol + NADH + O2 -> 2 H2O + NAD+ + provitamin D3  (cytosol)
   Genes: SC5D
   Evidence: PMID 11731337, 7946524

3. cholesterol:NADP+ delta7-oxidoreductase, EC 1.3.1.21
   H+ + NADPH + provitamin D3 -> cholesterol + NADP+  (cytosol)
   Genes: DHCR7
   Evidence: PMID 15670717, 7946524, 9465114

4. lathosterol,ferrocytochrome b5:oxygen oxidoreductase 5,6-dehydrogenating, EC 1.14.21.6
   H+ + lathosterol + NADPH + O2 -> 2 H2O + NADP+ + provitamin D3  (cytosol)
   Genes: SC5D
   Evidence: PMID 11731337, 7946524

Genes: DHCR24, SC5D, DHCR7